Zeatin biosynthesis in Aeromonas veronii AMC34
Subsystem of AGORA2 Aeromonas veronii AMC34, a genome-scale metabolic model of Aeromonas veronii AMC34, version 2.01. It holds 3 reactions and 4 genes.

1. 2-Isopentenyl-diphosphate:ATP delta2-isopentenyltransferase
   ATP + Dimethylallyl diphosphate + H+ <-> Isopentenyladenosine-5-triphosphate + Diphosphate  (cytosol)
   Genes: HMPREF1168_RS08490 or WP_005343539.1

2. O-Acetyl-L-serine acetate-lyase (adding N6-substituted adenine)
   O-Acetyl-L-serine + trans-Zeatin <-> Acetate + H+ + Lupinate  (cytosol)
   Genes: WP_005347142.1 or WP_005345047.1

3. 2-Isopentenyl-diphosphate:ADP delta2-isopentenyltransferase
   ADP + Dimethylallyl diphosphate + H+ <-> Isopnetenyladenosine-5-diphosphate + Diphosphate  (cytosol)
   Genes: WP_005343539.1 or HMPREF1168_RS08490

Genes: HMPREF1168_RS08490, WP_005343539.1, WP_005347142.1, WP_005345047.1